Pathway: Biosynthesis of cofactors - Flaviflexus ciconiae
KEGG pathway flh01240
Organism: Flaviflexus ciconiae (Prokaryotes > Bacteria > Actinomycetota > Flaviflexus)
The steps and any description are KEGG's general ones. This genome's genes are matched to them by orthology.
Class: Pathway map

## Pantothenate biosynthesis, valine/L-aspartate => pantothenate (module M00119, complete in this genome)
Step 1: L-Valine <=> 3-Methyl-2-oxobutanoic acid. L-Valine + 2-Oxoglutarate <=> 3-Methyl-2-oxobutanoic acid + L-Glutamate (R01214, EC 2.6.1.42). Catalysed by branched-chain amino acid aminotransferase: EJ997_06485.
Step 2: 3-Methyl-2-oxobutanoic acid => 2-Dehydropantoate. 5,10-Methylenetetrahydrofolate + 3-Methyl-2-oxobutanoic acid + H2O <=> Tetrahydrofolate + 2-Dehydropantoate (R01226, EC 2.1.2.11). Catalysed by 3-methyl-2-oxobutanoate hydroxymethyltransferase: panB (EJ997_02195).
Step 3: 2-Dehydropantoate => (R)-Pantoate. (R)-Pantoate + NADP+ <=> 2-Dehydropantoate + NADPH + H+ (R02472, EC 1.1.1.169). Catalysed by 2-dehydropantoate 2-reductase: EJ997_00090.
Step 4: New starting compound: L-Aspartate => beta-Alanine. L-Aspartate <=> beta-Alanine + CO2 (R00489, EC 4.1.1.11). Catalysed by aspartate 1-decarboxylase: EJ997_07620.
Step 5: (R)-Pantoate + beta-Alanine => Pantothenate. ATP + (R)-Pantoate + beta-Alanine <=> AMP + Diphosphate + Pantothenate (R02473, EC 6.3.2.1). Catalysed by pantoate--beta-alanine ligase: EJ997_07625.

## Coenzyme A biosynthesis, pantothenate => CoA (module M00120, complete in this genome)
Step 1: Pantothenate => D-4'-Phosphopantothenate. ATP + Pantothenate <=> ADP + D-4'-Phosphopantothenate (R03018, EC 2.7.1.33). Catalysed by type I pantothenate kinase: EJ997_01010.
Step 2: D-4'-Phosphopantothenate => (R)-4'-Phosphopantothenoyl-L-cysteine. CTP + D-4'-Phosphopantothenate + L-Cysteine <=> CMP + Diphosphate + (R)-4'-Phosphopantothenoyl-L-cysteine (R04231, EC 6.3.2.5). Catalysed by phosphopantothenoylcysteine decarboxylase / phosphopantothenate---cysteine ligase: coaBC (EJ997_03360).
Step 3: (R)-4'-Phosphopantothenoyl-L-cysteine => Pantetheine 4'-phosphate. (R)-4'-Phosphopantothenoyl-L-cysteine <=> Pantetheine 4'-phosphate + CO2 (R03269, EC 4.1.1.36). Catalysed by phosphopantothenoylcysteine decarboxylase / phosphopantothenate---cysteine ligase: coaBC.
Step 4: Pantetheine 4'-phosphate => Dephospho-CoA. ATP + Pantetheine 4'-phosphate <=> Diphosphate + Dephospho-CoA (R03035, EC 2.7.7.3). Catalysed by pantetheine-phosphate adenylyltransferase: EJ997_05115.
Step 5: Dephospho-CoA => CoA. ATP + Dephospho-CoA <=> ADP + CoA (R00130, EC 2.7.1.24). Catalysed by dephospho-CoA kinase: EJ997_03925.

## Adenine ribonucleotide biosynthesis, IMP => ADP,ATP (module M00049, complete in this genome)
Step 1: IMP => N6-(1,2-Dicarboxyethyl)-AMP. GTP + IMP + L-Aspartate <=> GDP + Orthophosphate + N6-(1,2-Dicarboxyethyl)-AMP (R01135, EC 6.3.4.4). Catalysed by adenylosuccinate synthase: EJ997_08090.
Step 2: N6-(1,2-Dicarboxyethyl)-AMP => AMP. N6-(1,2-Dicarboxyethyl)-AMP <=> Fumarate + AMP (R01083, EC 4.3.2.2). Catalysed by adenylosuccinate lyase: EJ997_09140.
Step 3: AMP => ADP. ATP + AMP <=> 2 ADP (R00127, EC 2.7.4.3). Catalysed by adenylate kinase: EJ997_00905.
Step 4: ADP => ATP. ATP + NDP <=> ADP + Nucleoside triphosphate (R00331, EC 2.7.4.6). Catalysed by nucleoside-diphosphate kinase: EJ997_06110.

## C1-unit interconversion, prokaryotes (module M00140, complete in this genome)
Step 1: Tetrahydrofolate => 5,10-Methylenetetrahydrofolate. 5,10-Methylenetetrahydrofolate + Glycine + H2O <=> Tetrahydrofolate + L-Serine (R00945, EC 2.1.2.1). Catalysed by glycine hydroxymethyltransferase: EJ997_05690.
Step 2: 5,10-Methylenetetrahydrofolate <=> 5,10-Methenyltetrahydrofolate. 5,10-Methylenetetrahydrofolate + NADP+ <=> 5,10-Methenyltetrahydrofolate + NADPH (R01220, EC 1.5.1.5). Catalysed by methylenetetrahydrofolate dehydrogenase (NADP+) / methenyltetrahydrofolate cyclohydrolase: EJ997_05685.
Step 3: 5,10-Methenyltetrahydrofolate <=> 10-Formyltetrahydrofolate. 5,10-Methenyltetrahydrofolate + H2O <=> 10-Formyltetrahydrofolate + H+ (R01655, EC 3.5.4.9). Catalysed by methylenetetrahydrofolate dehydrogenase (NADP+) / methenyltetrahydrofolate cyclohydrolase: EJ997_05685.
Step 4: 10-Formyltetrahydrofolate => Tetrahydrofolate. Tetrahydrofolate + Formate + ATP <=> ADP + Orthophosphate + 10-Formyltetrahydrofolate (R00943, EC 6.3.4.3). Catalysed by formate--tetrahydrofolate ligase: EJ997_07795.

## Heme biosynthesis, plants and bacteria, glutamate => heme (module M00121, partly present)
Step 1: L-Glutamate => L-Glutamyl-tRNA(Glu). tRNA(Glu) + L-Glutamate + ATP <=> L-Glutamyl-tRNA(Glu) + Diphosphate + AMP (R05578, EC 6.1.1.17). Catalysed by glutamyl-tRNA synthetase: EJ997_05285, EJ997_08445.
Step 2: L-Glutamyl-tRNA(Glu) => (S)-4-Amino-5-oxopentanoate. L-Glutamyl-tRNA(Glu) + NADPH + H+ <=> (S)-4-Amino-5-oxopentanoate + tRNA(Glu) + NADP+ (R04109, EC 1.2.1.70). Catalysed by glutamyl-tRNA reductase: EJ997_08140.
Step 3: (S)-4-Amino-5-oxopentanoate => 5-Aminolevulinate. 5-Aminolevulinate <=> (S)-4-Amino-5-oxopentanoate (R02272, EC 5.4.3.8). Catalysed by glutamate-1-semialdehyde 2,1-aminomutase: hemL (EJ997_08185).
Step 4: 5-Aminolevulinate => Porphobilinogen. 2 5-Aminolevulinate <=> Porphobilinogen + 2 H2O (R00036, EC 4.2.1.24). Catalysed by porphobilinogen synthase: hemB (EJ997_08180).
Step 5: Porphobilinogen => Hydroxymethylbilane. 4 Porphobilinogen + H2O <=> Hydroxymethylbilane + 4 Ammonia (R00084, EC 2.5.1.61). Catalysed by hydroxymethylbilane synthase: EJ997_08170.
Step 6: Hydroxymethylbilane => Uroporphyrinogen III. Hydroxymethylbilane <=> Uroporphyrinogen III + H2O (R03165, EC 4.2.1.75). Catalysed by uroporphyrinogen-III synthase: EJ997_08175.
Step 7: Uroporphyrinogen III => Coproporphyrinogen III. Uroporphyrinogen III <=> Coproporphyrinogen III + 4 CO2 (R03197, EC 4.1.1.37). Catalysed by uroporphyrinogen decarboxylase: hemE (EJ997_08145).
Step 8: Coproporphyrinogen III => Protoporphyrinogen IX. Reaction R03220 or R06895. No gene is listed for this step.
Step 9: Protoporphyrinogen IX => Protoporphyrin. Protoporphyrinogen IX + 3 Oxygen <=> Protoporphyrin + 3 Hydrogen peroxide (R03222, EC 1.3.3.4). Catalysed by protoporphyrinogen/coproporphyrinogen III oxidase: EJ997_08150.
Step 10: Protoporphyrin => Heme. Protoporphyrin + Fe2+ <=> Heme + 2 H+ (R00310, EC 4.98.1.1). Catalysed by protoporphyrin/coproporphyrin ferrochelatase: hemH (EJ997_08135).

## Heme biosynthesis, bacteria, glutamyl-tRNA => coproporphyrin III => heme (module M00926, partly present)
Step 1: L-Glutamyl-tRNA(Glu) => (S)-4-Amino-5-oxopentanoate. Reaction R04109 (EJ997_08140), as in step 2 of module M00121.
Step 2: (S)-4-Amino-5-oxopentanoate => 5-Aminolevulinate. Reaction R02272 (hemL), as in step 3 of module M00121.
Step 3: 5-Aminolevulinate => Porphobilinogen. Reaction R00036 (hemB), as in step 4 of module M00121.
Step 4: Porphobilinogen => Hydroxymethylbilane. Reaction R00084 (EJ997_08170), as in step 5 of module M00121.
Step 5: Hydroxymethylbilane => Uroporphyrinogen III. Reaction R03165 (EJ997_08175), as in step 6 of module M00121.
Step 6: Uroporphyrinogen III => Coproporphyrinogen III. Reaction R03197 (hemE), as in step 7 of module M00121.
Step 7: Coproporphyrinogen III => Coproporphyrin III. Coproporphyrinogen III + 3 Oxygen <=> Coproporphyrin III + 3 Hydrogen peroxide (R04178, EC 1.3.3.15). Catalysed by protoporphyrinogen/coproporphyrinogen III oxidase: EJ997_08150.
Step 8: Coproporphyrin III => Fe-coproporphyrin III. Fe-coproporphyrin III + 2 H+ <=> Coproporphyrin III + Fe2+ (R11329, EC 4.99.1.9). Catalysed by protoporphyrin/coproporphyrin ferrochelatase: hemH.
Step 9: Fe-coproporphyrin III => Heme. Reaction R11522. No gene is listed for this step.

## Menaquinone biosynthesis, chorismate (+ polyprenyl-PP) => menaquinol (module M00116, partly present)
Step 1: Chorismate <=> Isochorismate (R01717, EC 5.4.4.2). Catalysed by menaquinone-specific isochorismate synthase: EJ997_07275.
Step 2: Isochorismate => 2-Succinyl-5-enolpyruvyl-6-hydroxy-3-cyclohexene-1-carboxylate. Isochorismate + 2-Oxoglutarate <=> 2-Succinyl-5-enolpyruvyl-6-hydroxy-3-cyclohexene-1-carboxylate + CO2 (R08165, EC 2.2.1.9). Catalysed by 2-succinyl-5-enolpyruvyl-6-hydroxy-3-cyclohexene-1-carboxylate synthase: menD (EJ997_07285).
Step 3: 2-Succinyl-5-enolpyruvyl-6-hydroxy-3-cyclohexene-1-carboxylate => (1R,6R)-6-Hydroxy-2-succinylcyclohexa-2,4-diene-1-carboxylate. Reaction R08166. No gene is listed for this step.
Step 4: (1R,6R)-6-Hydroxy-2-succinylcyclohexa-2,4-diene-1-carboxylate => 2-Succinylbenzoate. 2-Succinylbenzoate + H2O <=> (1R,6R)-6-Hydroxy-2-succinylcyclohexa-2,4-diene-1-carboxylate (R04031, EC 4.2.1.113). Catalysed by o-succinylbenzoate synthase: EJ997_07290.
Step 5: 2-Succinylbenzoate => 2-Succinylbenzoyl-CoA. ATP + 2-Succinylbenzoate + CoA <=> AMP + Diphosphate + 2-Succinylbenzoyl-CoA (R04030, EC 6.2.1.26). Catalysed by o-succinylbenzoate---CoA ligase: EJ997_07300.
Step 6: 2-Succinylbenzoyl-CoA => 1,4-Dihydroxy-2-naphthoyl-CoA. 2-Succinylbenzoyl-CoA <=> 1,4-Dihydroxy-2-naphthoyl-CoA + H2O (R07263, EC 4.1.3.36). Catalysed by naphthoate synthase: EJ997_07295.
Step 7: 1,4-Dihydroxy-2-naphthoyl-CoA => 1,4-Dihydroxy-2-naphthoate. Reaction R07262. No gene is listed for this step.
Step 8: 1,4-Dihydroxy-2-naphthoate + all-trans-Polyprenyl diphosphate => Demethylmenaquinol. all-trans-Polyprenyl diphosphate + 1,4-Dihydroxy-2-naphthoate <=> Demethylmenaquinol + Diphosphate + CO2 (R10757, EC 2.5.1.74). Catalysed by 1,4-dihydroxy-2-naphthoate polyprenyltransferase: EJ997_07305.
Step 9: Demethylmenaquinol => Menaquinol. Demethylmenaquinol + S-Adenosyl-L-methionine <=> Menaquinol + S-Adenosyl-L-homocysteine (R09736, EC 2.1.1.163). Catalysed by demethylmenaquinone methyltransferase / 2-methoxy-6-polyprenyl-1,4-benzoquinol methylase: EJ997_07270.

## De novo pyrimidine biosynthesis, glutamine (+ PRPP) => UMP (module M00051, partly present)
Step 1: L-Glutamine => Carbamoyl phosphate. 2 ATP + L-Glutamine + HCO3- + H2O <=> 2 ADP + Orthophosphate + L-Glutamate + Carbamoyl phosphate (R00575, EC 6.3.5.5). Catalysed by carbamoyl-phosphate synthase large subunit: EJ997_03335; carbamoyl-phosphate synthase small subunit: EJ997_03330.
Step 2: Carbamoyl phosphate => N-Carbamoyl-L-aspartate. Carbamoyl phosphate + L-Aspartate <=> Orthophosphate + N-Carbamoyl-L-aspartate (R01397, EC 2.1.3.2). Catalysed by aspartate carbamoyltransferase catalytic subunit: EJ997_03320.
Step 3: N-Carbamoyl-L-aspartate => (S)-Dihydroorotate. (S)-Dihydroorotate + H2O <=> N-Carbamoyl-L-aspartate (R01993, EC 3.5.2.3). Catalysed by dihydroorotase: EJ997_03325.
Step 4: (S)-Dihydroorotate => Orotate. (S)-Dihydroorotate + Quinone <=> Orotate + Hydroquinone (R01868, EC 1.3.5.2). Catalysed by dihydroorotate dehydrogenase: EJ997_02270.
Step 5: Orotate + 5-Phospho-alpha-D-ribose 1-diphosphate => Orotidine 5'-phosphate. Orotidine 5'-phosphate + Diphosphate <=> Orotate + 5-Phospho-alpha-D-ribose 1-diphosphate (R01870, EC 2.4.2.10). Catalysed by orotate phosphoribosyltransferase: EJ997_08210.
Step 6: Orotidine 5'-phosphate => UMP. Orotidine 5'-phosphate <=> UMP + CO2 (R00965, EC 4.1.1.23). Catalysed by orotidine-5'-phosphate decarboxylase: pyrF (EJ997_03340).

## Pyrimidine ribonucleotide biosynthesis, UMP => UDP/UTP,CDP/CTP (module M00052, partly present)
Step 1: UMP <=> UDP. ATP + UMP <=> ADP + UDP (R00158, EC 2.7.4.22). Catalysed by uridylate kinase: EJ997_01175.
Step 2: UDP <=> UTP. ATP + UDP <=> ADP + UTP (R00156, EC 2.7.4.6). Catalysed by nucleoside-diphosphate kinase: EJ997_06110.
Step 3: UTP => CTP. Reaction R00571 or R00573. No gene is listed for this step.
Step 4: CTP <=> CDP. ATP + CDP <=> ADP + CTP (R00570, EC 2.7.4.6). Catalysed by nucleoside-diphosphate kinase: EJ997_06110.

## Further reactions
* 3-Ketoglutaryl-[acp] methyl ester => 3-Hydroxyglutaryl-[acp] methyl ester. 3-Ketoglutaryl-[acp] methyl ester + NADPH + H+ <=> 3-Hydroxyglutaryl-[acp] methyl ester + NADP+ (R10116, EC 1.1.1.100). Catalysed by 3-oxoacyl-[acyl-carrier protein] reductase: EJ997_02755, EJ997_09820.
* 3-Ketopimeloyl-[acp] methyl ester => 3-Hydroxypimeloyl-[acp] methyl ester. 3-Ketopimeloyl-[acp] methyl ester + NADPH + H+ <=> 3-Hydroxypimeloyl-[acp] methyl ester + NADP+ (R10120, EC 1.1.1.100). Catalysed by 3-oxoacyl-[acyl-carrier protein] reductase: EJ997_02755, EJ997_09820.
* 6,7-Dimethyl-8-(D-ribityl)lumazine => Riboflavin. 2 6,7-Dimethyl-8-(D-ribityl)lumazine <=> Riboflavin + 5-Amino-6-(1-D-ribitylamino)uracil (R00066, EC 2.5.1.9). Catalysed by riboflavin synthase: EJ997_09760.
* Riboflavin => FMN. ATP + Riboflavin <=> ADP + FMN (R00549, EC 2.7.1.26). Catalysed by riboflavin kinase / FMN adenylyltransferase: EJ997_01360.
* FMN => FAD. ATP + FMN <=> Diphosphate + FAD (R00161, EC 2.7.7.2). Catalysed by riboflavin kinase / FMN adenylyltransferase: EJ997_01360.
* Thiamin monophosphate => Thiamin diphosphate. ATP + Thiamin monophosphate <=> ADP + Thiamin diphosphate (R00617, EC 2.7.4.16). Catalysed by thiamine-monophosphate kinase: thiL (EJ997_05140).
* 2-Methoxy-6-all-trans-polyprenyl-1,4-benzoquinol => 5-Methoxy-2-methyl-3-(all-trans-polyprenyl)benzene-1,4-diol. S-Adenosyl-L-methionine + 2-Methoxy-6-all-trans-polyprenyl-1,4-benzoquinol <=> S-Adenosyl-L-homocysteine + 5-Methoxy-2-methyl-3-(all-trans-polyprenyl)benzene-1,4-diol (R09737, EC 2.1.1.201). Catalysed by demethylmenaquinone methyltransferase / 2-methoxy-6-polyprenyl-1,4-benzoquinol methylase: EJ997_07270.
* L-Formylkynurenine => L-Kynurenine. L-Formylkynurenine + H2O <=> Formate + L-Kynurenine (R01959, EC 3.5.1.9). Catalysed by arylformamidase: EJ997_07835.
* Nicotinate D-ribonucleotide => Deamino-NAD+. ATP + Nicotinate D-ribonucleotide <=> Diphosphate + Deamino-NAD+ (R03005, EC 2.7.7.18). Catalysed by nicotinate-nucleotide adenylyltransferase: EJ997_04970.
* Deamino-NAD+ => NAD+. ATP + Deamino-NAD+ + Ammonia <=> AMP + Diphosphate + NAD+ (R00189, EC 6.3.1.5). Catalysed by NAD+ synthase: EJ997_09780.
* D-Fructose 6-phosphate => D-Mannose 6-phosphate. D-Mannose 6-phosphate <=> D-Fructose 6-phosphate (R00772, EC 5.3.1.8). Catalysed by mannose-6-phosphate isomerase: manA (EJ997_11085).
* 7,8-Dihydroneopterin => 6-(Hydroxymethyl)-7,8-dihydropterin. 7,8-Dihydroneopterin <=> Glycolaldehyde + 6-(Hydroxymethyl)-7,8-dihydropterin (R03504, EC 4.1.2.25). Catalysed by dihydroneopterin aldolase / 2-amino-4-hydroxy-6-hydroxymethyldihydropteridine diphosphokinase: folK (EJ997_07650).
* 6-(Hydroxymethyl)-7,8-dihydropterin => Dihydropteroate. 6-(Hydroxymethyl)-7,8-dihydropterin + 4-Aminobenzoate <=> Dihydropteroate + H2O (R03066, EC 2.5.1.15). Catalysed by dihydropteroate synthase: folP (EJ997_07655).
* 6-Hydroxymethyl-7,8-dihydropterin diphosphate => Dihydropteroate. 6-Hydroxymethyl-7,8-dihydropterin diphosphate + 4-Aminobenzoate <=> Diphosphate + Dihydropteroate (R03067, EC 2.5.1.15). Catalysed by dihydropteroate synthase: folP.
* Dihydropteroate => Dihydrofolate. ATP + Dihydropteroate + L-Glutamate <=> ADP + Orthophosphate + Dihydrofolate (R02237, EC 6.3.2.12, 6.3.2.17). Catalysed by dihydrofolate synthase / folylpolyglutamate synthase: EJ997_05330, EJ997_06120.
* Dihydrofolate <=> Tetrahydrofolate. Tetrahydrofolate + NAD+ <=> Dihydrofolate + NADH + H+ (R00936, EC 1.5.1.3). Catalysed by dihydrofolate reductase: EJ997_06655.
* Dihydrofolate <=> Tetrahydrofolate. Tetrahydrofolate + NADP+ <=> Dihydrofolate + NADPH + H+ (R00939, EC 1.5.1.3). Catalysed by dihydrofolate reductase: EJ997_06655.
* D-Glucose 1-phosphate => UDP-glucose. UTP + D-Glucose 1-phosphate <=> Diphosphate + UDP-glucose (R00289, EC 2.7.7.9). Catalysed by UTP--glucose-1-phosphate uridylyltransferase: EJ997_02690.
* UDP-glucose => UDP-glucuronate. UDP-glucose + H2O + 2 NAD+ <=> UDP-glucuronate + 2 NADH + 2 H+ (R00286, EC 1.1.1.22). Catalysed by UDPglucose 6-dehydrogenase: EJ997_00225.
* 2-Oxo-3-hydroxy-4-phosphobutanoate <=> O-Phospho-4-hydroxy-L-threonine. O-Phospho-4-hydroxy-L-threonine + 2-Oxoglutarate <=> 2-Oxo-3-hydroxy-4-phosphobutanoate + L-Glutamate (R05085, EC 2.6.1.52). Catalysed by phosphoserine aminotransferase: EJ997_11105.
* Pyridoxine phosphate => Pyridoxal phosphate. Pyridoxine phosphate + Oxygen <=> Hydrogen peroxide + Pyridoxal phosphate (R00278, EC 1.4.3.5). Catalysed by pyridoxamine 5'-phosphate oxidase: pdxH (EJ997_05260).
* Coenzyme F420-0 => Coenzyme F420-1. Coenzyme F420-0 + GTP + L-Glutamate <=> Coenzyme F420-1 + GDP + Orthophosphate (R09399, EC 6.3.2.31). Catalysed by coenzyme F420-0:L-glutamate ligase / coenzyme F420-1:gamma-L-glutamate ligase: EJ997_06205.
* Coenzyme F420-1 => Coenzyme F420. Coenzyme F420-1 + GTP + L-Glutamate <=> Coenzyme F420 + GDP + Orthophosphate (R09400, EC 6.3.2.34). Catalysed by coenzyme F420-0:L-glutamate ligase / coenzyme F420-1:gamma-L-glutamate ligase: EJ997_06205.
* GTP => (8S)-3',8-Cyclo-7,8-dihydroguanosine 5'-triphosphate. GTP + S-Adenosyl-L-methionine + Reduced acceptor <=> (8S)-3',8-Cyclo-7,8-dihydroguanosine 5'-triphosphate + 5'-Deoxyadenosine + L-Methionine + Acceptor (R09394, EC 4.1.99.22). Catalysed by GTP 3',8-cyclase: moaA (EJ997_08330).
* (8S)-3',8-Cyclo-7,8-dihydroguanosine 5'-triphosphate => Precursor Z. (8S)-3',8-Cyclo-7,8-dihydroguanosine 5'-triphosphate + H2O <=> Precursor Z + Diphosphate (R11372, EC 4.6.1.17). Catalysed by cyclic pyranopterin monophosphate synthase: moaC (EJ997_08400).
* Adenylated molybdopterin => Molybdoenzyme molybdenum cofactor. Adenylated molybdopterin + Molybdate <=> Molybdoenzyme molybdenum cofactor + AMP + H2O (R09735, EC 2.10.1.1). Catalysed by molybdopterin molybdotransferase: EJ997_08395, EJ997_11230.
* Fe-coproporphyrin III => Heme. Fe-coproporphyrin III + 2 S-Adenosyl-L-methionine <=> Heme + 2 CO2 + 2 5'-Deoxyadenosine + 2 L-Methionine (R12002, EC 1.3.98.6). Catalysed by AdoMet-dependent heme synthase: EJ997_09365.
* Chorismate => 4-Amino-4-deoxychorismate. Chorismate + L-Glutamine <=> 4-Amino-4-deoxychorismate + L-Glutamate (R01716, EC 2.6.1.85). Catalysed by para-aminobenzoate synthetase component II: EJ997_09715.
* Phylloquinone => Phylloquinol. Phylloquinone + NADH + H+ <=> Phylloquinol + NAD+ (R03816, EC 1.6.5.2). Catalysed by NAD(P)H dehydrogenase (quinone): EJ997_12590.
* Heme => Heme O. Heme + H2O + trans,trans-Farnesyl diphosphate <=> Heme O + Diphosphate (R07411, EC 2.5.1.141). Catalysed by heme o synthase: EJ997_03815.
* Heme O => Heme A. Heme O + H2O + 2 Acceptor <=> Heme A + 2 Reduced acceptor (R07412, EC 1.17.99.9). Catalysed by heme a synthase: EJ997_02830.
* GTP => 7,8-Dihydroneopterin 3'-triphosphate. GTP + H2O <=> 7,8-Dihydroneopterin 3'-triphosphate + Formate (R00424, EC 3.5.4.16). Catalysed by GTP cyclohydrolase IA: folE (EJ997_07660).
* Menaquinone => Menaquinol. Menaquinone + H+ + NADH <=> Menaquinol + NAD+ (R02964, EC 1.6.5.2). Catalysed by NAD(P)H dehydrogenase (quinone): EJ997_12590.
* NAD+ => NADP+. ATP + NAD+ <=> ADP + NADP+ (R00104, EC 2.7.1.23). Catalysed by NAD+ kinase: EJ997_04060.
* Dihydrofolate <=> Folate. Dihydrofolate + NAD+ <=> Folate + NADH + H+ (R02235, EC 1.5.1.3). Catalysed by dihydrofolate reductase: EJ997_06655.
* Folate => Tetrahydrofolate. Tetrahydrofolate + 2 NAD+ <=> Folate + 2 NADH + 2 H+ (R00937, EC 1.5.1.3). Catalysed by dihydrofolate reductase: EJ997_06655.
* Tetrahydrofolate <=> THF-L-glutamate. ATP + Tetrahydrofolate + L-Glutamate <=> ADP + Orthophosphate + THF-L-glutamate (R00942, EC 6.3.2.17). Catalysed by dihydrofolate synthase / folylpolyglutamate synthase: EJ997_05330, EJ997_06120.
* Folate => Tetrahydrofolate. Tetrahydrofolate + 2 NADP+ <=> Folate + 2 NADPH + 2 H+ (R00940, EC 1.5.1.3). Catalysed by dihydrofolate reductase: EJ997_06655.
* Dihydrofolate <=> Folate. Dihydrofolate + NADP+ <=> Folate + NADPH + H+ (R02236, EC 1.5.1.3). Catalysed by dihydrofolate reductase: EJ997_06655.
* Enzyme N6-(dihydrolipoyl)lysine <=> Enzyme N6-(lipoyl)lysine. Enzyme N6-(dihydrolipoyl)lysine + NAD+ <=> Enzyme N6-(lipoyl)lysine + NADH + H+ (R07618, EC 1.8.1.4). Catalysed by dihydrolipoyl dehydrogenase: lpdA (EJ997_02250).
* Pyridoxal <=> Pyridoxal phosphate. ATP + Pyridoxal <=> ADP + Pyridoxal phosphate (R00174, EC 2.7.1.35). Catalysed by pyridoxine kinase: EJ997_09620.
* L-Methionine => S-Adenosyl-L-methionine. Orthophosphate + Diphosphate + S-Adenosyl-L-methionine <=> ATP + L-Methionine + H2O (R00177, EC 2.5.1.6). Catalysed by S-adenosylmethionine synthetase: EJ997_03365.
* Nicotinamide => Nicotinate. Nicotinamide + H2O <=> Nicotinate + Ammonia (R01268, EC 3.5.1.19). Catalysed by nicotinamidase/pyrazinamidase: EJ997_12135.
* Nicotinate => Nicotinate D-ribonucleotide. Nicotinate D-ribonucleotide + Diphosphate + ADP + Orthophosphate <=> Nicotinate + 5-Phospho-alpha-D-ribose 1-diphosphate + ATP + H2O + H+ (R01724, EC 6.3.4.21). Catalysed by nicotinate phosphoribosyltransferase: EJ997_05405.
* Pyridoxine <=> Pyridoxine phosphate. ATP + Pyridoxine <=> ADP + Pyridoxine phosphate (R01909, EC 2.7.1.35). Catalysed by pyridoxine kinase: EJ997_09620.
* L-Cysteine => [Enzyme]-S-sulfanylcysteine. [Enzyme]-cysteine + L-Cysteine <=> [Enzyme]-S-sulfanylcysteine + L-Alanine (R07460, EC 2.8.1.7). Catalysed by cysteine desulfurase: EJ997_06795.
* 7,8-Dihydrobiopterin => Tetrahydrobiopterin. Tetrahydrobiopterin + NADP+ <=> 7,8-Dihydrobiopterin + NADPH + H+ (R11765, EC 1.5.1.3). Catalysed by dihydrofolate reductase: EJ997_06655.
* THF-polyglutamate <=> THF-polyglutamate. ATP + THF-polyglutamate(n) + L-Glutamate <=> ADP + Orthophosphate + THF-polyglutamate(n+1) (R04241, EC 6.3.2.17). Catalysed by dihydrofolate synthase / folylpolyglutamate synthase: EJ997_05330, EJ997_06120.

## Modules complete in this genome
* Adenine ribonucleotide biosynthesis, IMP => ADP,ATP (M00049)
* C1-unit interconversion, prokaryotes (M00140)
* Pantothenate biosynthesis, valine/L-aspartate => pantothenate (M00119)
* Coenzyme A biosynthesis, pantothenate => CoA (M00120)
